One subsystem of bin38.mdl (vicru93/Community-scale-metabolic-modelling-in-AD), a genome-scale metabolic model of an organism or community that the file does not name: 18 reactions and 24 genes.
The model file names no subsystems; reactions are grouped by the subsystem or pathway that their identifiers have in BiGG, VMH, KEGG or MetaCyc, so a group may be only a fragment of its pathway.

1. acetyl-CoA:L-serine O-acetyltransferase, EC 2.3.1.30
   Acetyl-CoA + L-Serine → CoA + O-Acetyl-L-serine  (cytosol)
   Genes: bin38_IDBA_re-assembly_contigs.fa_assembly.RAST.CDS.776 and bin38_IDBA_re-assembly_contigs.fa_assembly.RAST.CDS.776_mRNA

2. O3-acetyl-L-serine:hydrogen-sulfide 2-amino-2-carboxyethyltransferase, EC 2.5.1.47, 2.5.1.65
   H2S + O-Acetyl-L-serine → Acetate + L-Cysteine  (cytosol)
   Genes: bin38_IDBA_re-assembly_contigs.fa_assembly.RAST.CDS.1082_mRNA and bin38_IDBA_re-assembly_contigs.fa_assembly.RAST.CDS.1082

3. L-Cysteine:2-oxoglutarate aminotransferase, EC 2.6.1.1, 2.6.1.3
   2-Oxoglutarate + L-Cysteine ⇌ L-Glutamate + Mercaptopyruvate  (cytosol)
   Genes: bin38_IDBA_re-assembly_contigs.fa_assembly.RAST.CDS.956_mRNA and bin38_IDBA_re-assembly_contigs.fa_assembly.RAST.CDS.1510_mRNA and bin38_IDBA_re-assembly_contigs.fa_assembly.RAST.CDS.1510 and bin38_IDBA_re-assembly_contigs.fa_assembly.RAST.CDS.956

4. L-Cysteate:2-oxoglutarate aminotransferase, EC 2.6.1.1
   2-Oxoglutarate + L-Cysteate ⇌ L-Glutamate + 3-Sulfopyruvate  (cytosol)
   Genes: bin38_IDBA_re-assembly_contigs.fa_assembly.RAST.CDS.956_mRNA and bin38_IDBA_re-assembly_contigs.fa_assembly.RAST.CDS.1510_mRNA and bin38_IDBA_re-assembly_contigs.fa_assembly.RAST.CDS.1510 and bin38_IDBA_re-assembly_contigs.fa_assembly.RAST.CDS.956

5. (R)-2-hydroxyacid:NAD+ oxidoreductase, EC 1.1.1.337, 1.1.1.272
   NAD + (2R)-3-Sulfolactate ⇌ NADH + H+ + 3-Sulfopyruvate  (cytosol)
   Genes: bin38_IDBA_re-assembly_contigs.fa_assembly.RAST.CDS.366 and bin38_IDBA_re-assembly_contigs.fa_assembly.RAST.CDS.366_mRNA

6. O-Succinyl-L-homoserine succinate-lyase (adding cysteine), EC 4.2.99.9, 2.5.1.48
   L-Cysteine + O-Succinyl-L-homoserine → Succinate + H+ + (2R)-2-azaniumyl-4-{[(2R)-2-azaniumyl-2-carboxylatoethyl]sulfanyl}butanoate  (cytosol)
   Genes: bin38_IDBA_re-assembly_contigs.fa_assembly.RAST.CDS.1081 and bin38_IDBA_re-assembly_contigs.fa_assembly.RAST.CDS.374

7. 5-Methylthio-5-deoxy-D-ribose-1-phosphate ketol-isomerase, EC 5.3.1.23
   methylthioribose-1-phosphate ⇌ methylthioribulose-1-phosphate  (cytosol)
   Genes: bin38_IDBA_re-assembly_contigs.fa_assembly.RAST.CDS.1043 and bin38_IDBA_re-assembly_contigs.fa_assembly.RAST.CDS.1043_mRNA

8. O-acetyl-L-homoserine:hydrogen sulfide S-(3-amino-3-carboxypropyl)transferase, EC 4.2.99.10, 2.5.1.49
   H2S + O-Acetyl-L-homoserine → Acetate + Homocysteine  (cytosol)
   Genes: bin38_IDBA_re-assembly_contigs.fa_assembly.RAST.CDS.1081 and bin38_IDBA_re-assembly_contigs.fa_assembly.RAST.CDS.374

9. 5-Methyltetrahydrofolate:L-homocysteine S-methyltransferase, EC 2.1.1.13
   Homocysteine + 5-Methyltetrahydrofolate ⇌ L-Methionine + Tetrahydrofolate  (cytosol)
   Genes: bin38_IDBA_re-assembly_contigs.fa_assembly.RAST.CDS.1343_mRNA and bin38_IDBA_re-assembly_contigs.fa_assembly.RAST.CDS.1343

10. ATP:L-methionine S-adenosyltransferase, EC 2.5.1.6
   H2O + ATP + L-Methionine → Phosphate + PPi + S-Adenosyl-L-methionine + H+  (cytosol)
   Genes: bin38_IDBA_re-assembly_contigs.fa_assembly.RAST.CDS.2040_mRNA and bin38_IDBA_re-assembly_contigs.fa_assembly.RAST.CDS.2040

11. S-adenosyl-L-methionine carboxy-lyase [(5-deoxy-5-adenosyl)(3-aminopropyl)methylsulfonium-forming], EC 4.1.1.50
   S-Adenosyl-L-methionine + H+ → CO2 + S-Adenosylmethioninamine  (cytosol)

12. S-Adenosylmethioninamine:putrescine 3-aminopropyltransferase, EC 2.5.1.16
   S-Adenosylmethioninamine + Putrescine → H+ + 5-Methylthioadenosine + Spermidine  (cytosol)

13. Methylthioadenosine methylthioribohydrolase, EC 3.2.2.16, 3.2.2.9
   H2O + 5-Methylthioadenosine → 5-Methylthio-D-ribose + Adenine  (cytosol)

14. L-methionine:oxidized-thioredoxin S-oxidoreductase, EC 1.8.4.14, 1.8.4.13
   H2O + L-Methionine + trdox ⇌ L-Methionine S-oxide + trdrd  (cytosol)
   Genes: bin38_IDBA_re-assembly_contigs.fa_assembly.RAST.CDS.1670_mRNA and bin38_IDBA_re-assembly_contigs.fa_assembly.RAST.CDS.1670

15. O-acetyl-L-homoserine acetate-lyase (L-homocysteine forming)
   H2S2O3 + O-Acetyl-L-homoserine + trdrd → Acetate + H+ + Sulfite + Homocysteine + trdox  (cytosol)
   Genes: bin38_IDBA_re-assembly_contigs.fa_assembly.RAST.CDS.1081 and bin38_IDBA_re-assembly_contigs.fa_assembly.RAST.CDS.374

16. S-Adenosyl-L-homocysteine hydrolase, EC 3.3.1.1
   H2O + S-Adenosyl-homocysteine → Homocysteine + Adenosine  (cytosol)
   Genes: bin38_IDBA_re-assembly_contigs.fa_assembly.RAST.CDS.78_mRNA and bin38_IDBA_re-assembly_contigs.fa_assembly.RAST.CDS.78

17. Succinyl-CoA:L-homoserine O-succinyltransferase, EC 2.3.1.46
   Succinyl-CoA + L-Homoserine → CoA + O-Succinyl-L-homoserine  (cytosol)
   Genes: bin38_IDBA_re-assembly_contigs.fa_assembly.RAST.CDS.2063_mRNA and bin38_IDBA_re-assembly_contigs.fa_assembly.RAST.CDS.2063

18. O4-succinyl-L-homoserine:hydrogen sulfide S-(3-amino-3-carboxypropyl)transferase, EC 2.5.1.-, 2.5.1.48
   H2S + O-Succinyl-L-homoserine → Succinate + Homocysteine  (cytosol)
   Genes: bin38_IDBA_re-assembly_contigs.fa_assembly.RAST.CDS.1081 and bin38_IDBA_re-assembly_contigs.fa_assembly.RAST.CDS.374

Genes: bin38_IDBA_re-assembly_contigs.fa_assembly.RAST.CDS.776, bin38_IDBA_re-assembly_contigs.fa_assembly.RAST.CDS.776_mRNA, bin38_IDBA_re-assembly_contigs.fa_assembly.RAST.CDS.1082_mRNA, bin38_IDBA_re-assembly_contigs.fa_assembly.RAST.CDS.1082, bin38_IDBA_re-assembly_contigs.fa_assembly.RAST.CDS.1043, bin38_IDBA_re-assembly_contigs.fa_assembly.RAST.CDS.1043_mRNA, bin38_IDBA_re-assembly_contigs.fa_assembly.RAST.CDS.1081, bin38_IDBA_re-assembly_contigs.fa_assembly.RAST.CDS.374, bin38_IDBA_re-assembly_contigs.fa_assembly.RAST.CDS.2040_mRNA, bin38_IDBA_re-assembly_contigs.fa_assembly.RAST.CDS.2040, bin38_IDBA_re-assembly_contigs.fa_assembly.RAST.CDS.956_mRNA, bin38_IDBA_re-assembly_contigs.fa_assembly.RAST.CDS.1510_mRNA, bin38_IDBA_re-assembly_contigs.fa_assembly.RAST.CDS.1510, bin38_IDBA_re-assembly_contigs.fa_assembly.RAST.CDS.956, bin38_IDBA_re-assembly_contigs.fa_assembly.RAST.CDS.1670_mRNA, bin38_IDBA_re-assembly_contigs.fa_assembly.RAST.CDS.1670, bin38_IDBA_re-assembly_contigs.fa_assembly.RAST.CDS.1343_mRNA, bin38_IDBA_re-assembly_contigs.fa_assembly.RAST.CDS.1343, bin38_IDBA_re-assembly_contigs.fa_assembly.RAST.CDS.78_mRNA, bin38_IDBA_re-assembly_contigs.fa_assembly.RAST.CDS.78, bin38_IDBA_re-assembly_contigs.fa_assembly.RAST.CDS.366, bin38_IDBA_re-assembly_contigs.fa_assembly.RAST.CDS.366_mRNA, bin38_IDBA_re-assembly_contigs.fa_assembly.RAST.CDS.2063_mRNA, bin38_IDBA_re-assembly_contigs.fa_assembly.RAST.CDS.2063

Subsystem: Cysteine and methionine metabolism